Geraniol degradation in Escherichia coli B088
Subsystem of Escherichia_7 (cgj-tang/MAMBO_MCMC_run), a genome-scale metabolic model of Escherichia coli B088. It holds 5 reactions and 5 genes.
The model file names no subsystems; reactions are grouped by the subsystem or pathway that their identifiers have in BiGG, VMH, KEGG or MetaCyc, so a group may be only a fragment of its pathway.

reaction | equation | compartment | EC | gene rule | PMID
rxn07875 | H2O + NAD + Geranial <-> NADH + 2 H+ + Geranic acid | cytosol_0 | 1.2.1.-, 1.2.1.86 | fig|550672.3.peg.3479 | -
3 hydroxy 3 4 methylpent 3 en 1 ylglutaryl CoA acetate lyase 7 methyl 3 oxooct 6 enoyl CoA forming | 3-Hydroxy-3-(4-methylpent-3-en-1-yl)glutaryl-CoA <-> Acetate + 7-Methyl-3-oxo-6-octenoyl-CoA | cytosol_0 | 4.1.3.26, 4.1.3.4 | (fig|550672.3.peg.606) or (fig|550672.3.peg.2813) | -
rxn07876 | H2O + NAD + (R)-(+)-Citronellal <-> NADH + 2 H+ + Citronellate | cytosol_0 | 1.2.1.- | fig|550672.3.peg.3479 | -
rxn07885 | H2O + NAD + (S)-(-)-Citronellal <-> NADH + 2 H+ + Citronellate | cytosol_0 | 1.2.1.- | fig|550672.3.peg.3479 | -
3-hydroxy-5-methylhex-4-enoyl-CoA:NAD+ oxidoreductase | NAD + 3-Hydroxy-5-methylhex-4-enoyl-CoA <-> NADH + H+ + 5-Methyl-3-oxo-4-hexenoyl-CoA | cytosol_0 | 1.1.1.35 | (fig|550672.3.peg.3919) or (fig|550672.3.peg.2055) | -